One subsystem of AGORA2 Collinsella sp MS5, a genome-scale metabolic model of Collinsella sp MS5, version 2.01: 6 reactions and 3 genes.

reaction | equation | compartment | EC | gene rule | PMID
Amylomaltase (maltotriose) | Maltose + maltotriose => D-glucose + Maltotetraose | cytosol | 2.4.1.25 | BN1071_RS05410 | -
Amylomaltase (maltotetraose) | Maltose + Maltotetraose => D-glucose + maltopentaose | cytosol | 2.4.1.25 | BN1071_RS05410 | -
Amylomaltase (maltopentaose) | Maltose + maltopentaose => D-glucose + Maltohexaose | cytosol | 2.4.1.25 | BN1071_RS05410 | -
Amylomaltase (maltohexaose) | Maltose + Maltohexaose => D-glucose + maltoheptaose | cytosol | 2.4.1.25 | BN1071_RS05410 | -
glycogen synthase (ADPGlc) | ADP alpha-D-glucoside(2-) => ADP + Glycogen + H+ | cytosol | 2.4.1.21 | BN1071_RS05405 | -
glycogen phosphorylase | Glycogen + phosphate => D-Glucose 1-phosphate | cytosol | - | BN1071_RS05390 | -

Subsystem: Starch and sucrose metabolism